A KEGG organism pathway
Organism: Clostridium kluyveri NBRC 12016 (Prokaryotes > Bacteria > Clostridia > Clostridium)
Derived from the reference map by orthology, which does not show that the pathway is active here.

Reactions
Indole-3-acetaldehyde => Indole-3-acetate. Indole-3-acetaldehyde + NAD+ + H2O <=> Indole-3-acetate + NADH + H+ (R02678, EC 1.2.1.3). Catalysed by aldehyde dehydrogenase (NAD+): CKR_1943.
3-Indoleacetonitrile => Indole-3-acetate. 3-Indoleacetonitrile + 2 H2O <=> Indole-3-acetate + Ammonia (R03093, EC 3.5.5.1). Catalysed by nitrilase: CKR_1770.
2-Oxoadipate => Glutaryl-CoA. 2-Oxoadipate + CoA + NAD+ <=> Glutaryl-CoA + CO2 + NADH + H+ (R01933, EC 1.2.1.-). Catalysed by dihydrolipoyl dehydrogenase: CKR_1642, CKR_1997.
Acetoacetyl-CoA => Acetyl-CoA. 2 Acetyl-CoA <=> CoA + Acetoacetyl-CoA (R00238, EC 2.3.1.9). Catalysed by acetyl-CoA C-acetyltransferase: CKR_3261, CKR_3262, CKR_3263.
5-Hydroxyindoleacetaldehyde => 5-Hydroxyindoleacetate. 5-Hydroxyindoleacetaldehyde + NAD+ + H2O <=> 5-Hydroxyindoleacetate + H+ + NADH (R04903, EC 1.2.1.3). Catalysed by aldehyde dehydrogenase (NAD+): CKR_1943.

Name of this pathway: Tryptophan metabolism - Clostridium kluyveri NBRC 12016
KEGG pathway ckr00380
Class: Metabolism > Amino acid metabolism
